A KEGG organism pathway
Organism: Pseudomonas syringae pv. tagetis (Prokaryotes > Bacteria > other Gammaproteobacteria > Pseudomonas) (part 4 of 8)
Derived from the reference map by orthology, which does not show that the pathway is active here.

Reaction sequence 47
2) alpha-Isopropylmalate => (2R,3S)-3-Isopropylmalate. alpha-Isopropylmalate <=> 2-Isopropylmaleate + H2O (R03968, EC 4.2.1.33). Catalysed by 3-isopropylmalate/(R)-2-methylmalate dehydratase large subunit: leuC (MME58_10180); 3-isopropylmalate/(R)-2-methylmalate dehydratase small subunit: leuD (MME58_10185). Then: (2R,3S)-3-Isopropylmalate <=> 2-Isopropylmaleate + H2O (R04001, EC 4.2.1.33). Catalysed by 3-isopropylmalate/(R)-2-methylmalate dehydratase large subunit: leuC; 3-isopropylmalate/(R)-2-methylmalate dehydratase small subunit: leuD.
3) (2R,3S)-3-Isopropylmalate <=> 4-Methyl-2-oxopentanoate. (2R,3S)-3-Isopropylmalate + NAD+ <=> (2S)-2-Isopropyl-3-oxosuccinate + NADH + H+ (R04426, EC 1.1.1.85). Catalysed by 3-isopropylmalate dehydrogenase: leuB (MME58_10190), MME58_19535. Then: 4-Methyl-2-oxopentanoate + CO2 <=> (2S)-2-Isopropyl-3-oxosuccinate (R01652). Non-enzymatic.

Reaction sequence 48 (genes listed for only part of it)
1) Acetyl-CoA <=> Malonyl-CoA. ATP + Acetyl-CoA + HCO3- <=> ADP + Orthophosphate + Malonyl-CoA (R00742, EC 6.4.1.2). Catalysed by acetyl-CoA carboxylase, biotin carboxylase subunit: accC (MME58_22575); acetyl-CoA carboxylase carboxyl transferase subunit alpha: accA (MME58_06800); acetyl-CoA carboxylase carboxyl transferase subunit beta: accD (MME58_08100); acetyl-CoA carboxylase biotin carboxyl carrier protein: MME58_14170, accB (MME58_22570); acetyl-CoA/propionyl-CoA/long-chain acyl-CoA carboxylase, biotin carboxylase, biotin carboxyl carrier protein: MME58_02140.
2) Malonyl-CoA <=> Malonyl-[acyl-carrier protein]. Malonyl-CoA + Acyl-carrier protein <=> CoA + Malonyl-[acyl-carrier protein] (R01626, EC 2.3.1.39). Catalysed by [acyl-carrier-protein] S-malonyltransferase: fabD (MME58_08010).
3) From the substrate of step 1: Acetyl-CoA <=> Acetyl-[acyl-carrier protein]. Reaction R01624. No gene is listed for this step.
4) Acetyl-[acyl-carrier protein] + Malonyl-[acyl-carrier protein] <=> Acetoacetyl-[acp]. Reaction R04355 (MME58_01750, fabB, MME58_01735, fabF), as in step 1 of reaction sequence 1.
Alternative to steps 3-4: Acetyl-CoA + Malonyl-[acyl-carrier protein] <=> Acetoacetyl-[acp]. Acetyl-CoA + Malonyl-[acyl-carrier protein] <=> Acetoacetyl-[acp] + CoA + CO2 (R10707, EC 2.3.1.180). Catalysed by 3-oxoacyl-[acyl-carrier-protein] synthase III: MME58_17755, MME58_25520.

Reaction sequence 49
1) D-Glucose 1-phosphate <=> dTDP-glucose. dTTP + D-Glucose 1-phosphate <=> Diphosphate + dTDP-glucose (R02328, EC 2.7.7.24). Catalysed by glucose-1-phosphate thymidylyltransferase: rfbA (MME58_04560).
2) dTDP-glucose <=> dTDP-4-oxo-6-deoxy-D-glucose. dTDP-glucose <=> dTDP-4-oxo-6-deoxy-D-glucose + H2O (R06513, EC 4.2.1.46). Catalysed by dTDP-glucose 4,6-dehydratase: rfbB (MME58_04570), rfbB (MME58_25240).
3) dTDP-4-oxo-6-deoxy-D-glucose <=> dTDP-4-dehydro-beta-L-rhamnose (R06514, EC 5.1.3.13). Catalysed by dTDP-4-dehydrorhamnose 3,5-epimerase: rfbC (MME58_25245).
4) dTDP-4-dehydro-beta-L-rhamnose <=> dTDP-L-rhamnose. dTDP-L-rhamnose + NADP+ <=> dTDP-4-dehydro-beta-L-rhamnose + NADPH + H+ (R02777, EC 1.1.1.133). Catalysed by dTDP-4-dehydrorhamnose reductase: rfbD (MME58_04565), MME58_22970.

Reaction sequence 50
1) Octanoyl-[acp] <=> [Lipoyl-carrier protein E2]-N6-octanoyl-L-lysine. Octanoyl-[acp] + Lipoyl-carrier protein E2 <=> [Lipoyl-carrier protein E2]-N6-octanoyl-L-lysine + Acyl-carrier protein (R12427, EC 2.3.1.181). Catalysed by lipoyl(octanoyl) transferase: lipB (MME58_22360).
2) [Lipoyl-carrier protein E2]-N6-octanoyl-L-lysine <=> Enzyme N6-(dihydrolipoyl)lysine. [Lipoyl-carrier protein E2]-N6-octanoyl-L-lysine + [Fe-S] cluster scaffold protein carrying a [4Fe-4S]2+ cluster + 2 S-Adenosyl-L-methionine + 2 Reduced [2Fe-2S] ferredoxin + 8 H+ <=> Enzyme N6-(dihydrolipoyl)lysine + [Fe-S] cluster scaffold protein + 2 Hydrogen sulfide + 4 Fe2+ + 2 L-Methionine + 2 5'-Deoxyadenosine + 2 Oxidized [2Fe-2S] ferredoxin (R12423, EC 2.8.1.8). Catalysed by lipoyl synthase: lipA (MME58_22355).
3) From the substrate of step 1: Octanoyl-[acp] <=> [Glycine cleavage system H]-N6-octanoyl-L-lysine. Octanoyl-[acp] + Glycine cleavage system H <=> [Glycine cleavage system H]-N6-octanoyl-L-lysine + Acyl-carrier protein (R12428, EC 2.3.1.181). Catalysed by lipoyl(octanoyl) transferase: lipB.
4) [Glycine cleavage system H]-N6-octanoyl-L-lysine <=> Dihydrolipoylprotein. [Glycine cleavage system H]-N6-octanoyl-L-lysine + [Fe-S] cluster scaffold protein carrying a [4Fe-4S]2+ cluster + 2 S-Adenosyl-L-methionine + 2 Reduced [2Fe-2S] ferredoxin + 8 H+ <=> Dihydrolipoylprotein + [Fe-S] cluster scaffold protein + 2 Hydrogen sulfide + 4 Fe2+ + 2 L-Methionine + 2 5'-Deoxyadenosine + 2 Oxidized [2Fe-2S] ferredoxin (R12424, EC 2.8.1.8). Catalysed by lipoyl synthase: lipA.

Reaction sequence 51
1) GMP <=> Guanosine. GMP + H2O <=> Guanosine + Orthophosphate (R01227, EC 3.1.3.5, 3.1.3.-). Catalysed by 5'-nucleotidase: MME58_10640; 5'/3'-nucleotidase: surE; GMP/IMP 5'-nucleotidase: yrfG.
2) Guanosine <=> Guanine. Guanosine + Orthophosphate <=> Guanine + alpha-D-Ribose 1-phosphate (R02147, EC 2.4.2.1). Catalysed by purine-nucleoside/S-methyl-5'-thioadenosine phosphorylase / adenosine deaminase: pgeF; purine/pyrimidine-nucleoside phosphorylase: MME58_09345.
3) Guanine <=> Xanthine. Guanine + H2O <=> Xanthine + Ammonia (R01676, EC 3.5.4.3). Catalysed by guanine deaminase: guaD (MME58_09240).
4) Xanthine <=> Urate. Reaction R02103 (MME58_12580, MME58_13750, MME58_22035, MME58_12575, MME58_13755, MME58_22040, xdhA, xdhB, MME58_12570, paoA, MME58_22045), as in step 7 of reaction sequence 31.

Reaction sequence 52
1) 1,6-Anhydro-N-acetyl-beta-muramate <=> N-Acetylmuramic acid 6-phosphate. ATP + 1,6-Anhydro-N-acetyl-beta-muramate + H2O <=> ADP + N-Acetylmuramic acid 6-phosphate (R12755, EC 2.7.1.170). Catalysed by anhydro-N-acetylmuramic acid kinase: MME58_23355.
2) N-Acetylmuramic acid 6-phosphate <=> N-Acetylmuramate. N-Acetylmuramic acid 6-phosphate + H2O <=> N-Acetylmuramate + Orthophosphate (R11785, EC 3.1.3.105). Catalysed by N-acetyl-D-muramate 6-phosphate phosphatase: mupP (MME58_18780).
3) N-Acetylmuramate <=> N-Acetylmuramic acid alpha-1-phosphate. N-Acetylmuramate + ATP <=> N-Acetylmuramic acid alpha-1-phosphate + ADP (R11024, EC 2.7.1.221). Catalysed by N-acetylmuramate 1-kinase: MME58_23615.
4) N-Acetylmuramic acid alpha-1-phosphate <=> UDP-N-acetylmuramate. N-Acetylmuramic acid alpha-1-phosphate + UTP <=> UDP-N-acetylmuramate + Diphosphate (R11025, EC 2.7.7.99). Catalysed by N-acetyl-alpha-D-muramate 1-phosphate uridylyltransferase: MME58_23610.

Reaction sequence 53
1) 3-Phospho-D-glycerate <=> 3-Phosphonooxypyruvate. 3-Phospho-D-glycerate + NAD+ <=> 3-Phosphonooxypyruvate + NADH + H+ (R01513, EC 1.1.1.95). Catalysed by D-3-phosphoglycerate dehydrogenase / 2-oxoglutarate reductase: serA (MME58_24820).
2) 3-Phosphonooxypyruvate <=> O-Phospho-L-serine. O-Phospho-L-serine + 2-Oxoglutarate <=> 3-Phosphonooxypyruvate + L-Glutamate (R04173, EC 2.6.1.52). Catalysed by phosphoserine aminotransferase: serC.
3) O-Phospho-L-serine <=> L-Serine. O-Phospho-L-serine + H2O <=> L-Serine + Orthophosphate (R00582, EC 3.1.3.3). Catalysed by phosphoserine phosphatase: serB (MME58_02425); phosphoserine / homoserine phosphotransferase: thrH.

Reaction sequence 54
1) Chorismate <=> Prephenate (R01715, EC 5.4.99.5). Catalysed by chorismate mutase: MME58_24650; chorismate mutase / prephenate dehydratase: pheA (MME58_18750).
2) Prephenate <=> Phenylpyruvate. Prephenate <=> Phenylpyruvate + H2O + CO2 (R01373, EC 4.2.1.51, 4.2.1.91). Catalysed by cyclohexadienyl dehydratase: MME58_05715; chorismate mutase / prephenate dehydratase: pheA.
3) Phenylpyruvate <=> L-Phenylalanine. L-Phenylalanine + 2-Oxoglutarate <=> Phenylpyruvate + L-Glutamate (R00694, EC 2.6.1.57, 2.6.1.9). Catalysed by histidinol-phosphate aminotransferase: hisC; aromatic-amino-acid transaminase: MME58_10120, MME58_25025.

Reaction sequence 55
1) Chorismate <=> Prephenate. Reaction R01715 (MME58_24650, pheA), as in step 1 of reaction sequence 54.
2) Prephenate <=> L-Arogenate. Oxaloacetate + L-Arogenate <=> L-Aspartate + Prephenate (R01731, EC 2.6.1.57). Catalysed by aromatic-amino-acid transaminase: MME58_10120, MME58_25025.
3) L-Arogenate <=> L-Tyrosine. L-Arogenate + NAD+ <=> L-Tyrosine + CO2 + NADH + H+ (R00732, EC 1.3.1.43). Catalysed by cyclohexadieny/prephenate dehydrogenase / 3-phosphoshikimate 1-carboxyvinyltransferase: MME58_18745.

Reaction sequence 56
1) L-Glutamate <=> L-Glutamyl 5-phosphate. ATP + L-Glutamate <=> ADP + L-Glutamyl 5-phosphate (R00239, EC 2.7.2.11). Catalysed by glutamate 5-kinase: proB (MME58_03200).
2) L-Glutamyl 5-phosphate <=> L-Glutamate 5-semialdehyde. L-Glutamate 5-semialdehyde + Orthophosphate + NADP+ <=> L-Glutamyl 5-phosphate + NADPH + H+ (R03313, EC 1.2.1.41). Catalysed by glutamate-5-semialdehyde dehydrogenase: MME58_22410.
3) L-Glutamate 5-semialdehyde <=> (S)-1-Pyrroline-5-carboxylate. L-Glutamate 5-semialdehyde <=> (S)-1-Pyrroline-5-carboxylate + H2O (R03314). Non-enzymatic.
4) (S)-1-Pyrroline-5-carboxylate <=> L-Proline. L-Proline + NADP+ <=> (S)-1-Pyrroline-5-carboxylate + NADPH + H+ (R01251, EC 1.5.1.2). Catalysed by pyrroline-5-carboxylate reductase: proC (MME58_02020).

Reaction sequence 57
1) alpha-D-Glucose <=> alpha-D-Glucose 6-phosphate. ATP + alpha-D-Glucose <=> ADP + alpha-D-Glucose 6-phosphate (R01786, EC 2.7.1.2). Catalysed by glucokinase: MME58_05510.
2) alpha-D-Glucose 6-phosphate <=> D-Glucose 1-phosphate. D-Glucose 1-phosphate <=> alpha-D-Glucose 6-phosphate (R00959, EC 5.4.2.2). Catalysed by phosphoglucomutase: pgm (MME58_14875); phosphomannomutase / phosphoglucomutase: MME58_00750.
3) D-Glucose 1-phosphate <=> UDP-glucose. UTP + D-Glucose 1-phosphate <=> Diphosphate + UDP-glucose (R00289, EC 2.7.7.9). Catalysed by UTP--glucose-1-phosphate uridylyltransferase: galU (MME58_15185).

Reaction sequence 58
1) Choline <=> Betaine aldehyde. Choline + Acceptor <=> Betaine aldehyde + Reduced acceptor (R01025, EC 1.1.99.1). Catalysed by choline dehydrogenase: betA (MME58_24190).
2) Betaine aldehyde <=> Betaine. Betaine aldehyde + NAD+ + H2O <=> Betaine + NADH + 2 H+ (R02565, EC 1.2.1.8). Catalysed by betaine-aldehyde dehydrogenase: betB (MME58_24195). Alternatively: Betaine aldehyde + NADP+ + H2O <=> Betaine + NADPH + 2 H+ (R02566, EC 1.2.1.8). Catalysed by betaine-aldehyde dehydrogenase: betB.

Reaction sequence 59
1) Phosphatidate <=> CDP-diacylglycerol. CTP + Phosphatidate <=> Diphosphate + CDP-diacylglycerol (R01799, EC 2.7.7.41). Catalysed by phosphatidate cytidylyltransferase: MME58_06745.
2) CDP-diacylglycerol <=> Phosphatidylserine. CDP-diacylglycerol + L-Serine <=> CMP + Phosphatidylserine (R01800, EC 2.7.8.8). Catalysed by CDP-diacylglycerol---serine O-phosphatidyltransferase: pssA (MME58_16630); CDP-diacylglycerol---serine O-phosphatidyltransferase: pssA (MME58_04045).
3) Phosphatidylserine <=> Phosphatidylethanolamine. Phosphatidylserine <=> Phosphatidylethanolamine + CO2 (R02055, EC 4.1.1.65). Catalysed by phosphatidylserine decarboxylase: asd (MME58_02435).

Reaction sequence 60
1) Carbamoyl phosphate + L-Ornithine <=> L-Citrulline. Carbamoyl phosphate + L-Ornithine <=> Orthophosphate + L-Citrulline (R01398, EC 2.1.3.3). Catalysed by ornithine carbamoyltransferase: argF (MME58_19980).
2) L-Citrulline + L-Aspartate <=> N-(L-Arginino)succinate. ATP + L-Citrulline + L-Aspartate <=> AMP + Diphosphate + N-(L-Arginino)succinate (R01954, EC 6.3.4.5). Catalysed by argininosuccinate synthase: MME58_19935.
3) N-(L-Arginino)succinate <=> L-Arginine + Fumarate. N-(L-Arginino)succinate <=> Fumarate + L-Arginine (R01086, EC 4.3.2.1). Catalysed by argininosuccinate lyase: argH (MME58_26745).

Reaction sequence 61
1) UDP-N-acetyl-alpha-D-glucosamine <=> UDP-2-acetamido-4-dehydro-2,6-dideoxyglucose. UDP-N-acetyl-alpha-D-glucosamine <=> UDP-2-acetamido-4-dehydro-2,6-dideoxyglucose + H2O (R10266, EC 4.2.1.135). Catalysed by UDP-N-acetylglucosamine 4,6-dehydratase: MME58_18705.
2) UDP-2-acetamido-4-dehydro-2,6-dideoxyglucose <=> UDP-2-acetamido-2,6-dideoxy-alpha-D-glucose. UDP-2-acetamido-4-dehydro-2,6-dideoxyglucose + NADPH + H+ <=> UDP-2-acetamido-2,6-dideoxy-alpha-D-glucose + NADP+ (R12556, EC 1.1.1.426). Catalysed by UDP-N-acetyl-alpha-D-quinovosamine dehydrogenase: MME58_18715. Alternatively: UDP-2-acetamido-4-dehydro-2,6-dideoxyglucose + NADH + H+ <=> UDP-2-acetamido-2,6-dideoxy-alpha-D-glucose + NAD+ (R12760, EC 1.1.1.426). Catalysed by UDP-N-acetyl-alpha-D-quinovosamine dehydrogenase: MME58_18715.

Reaction sequence 62
1) D-Fructose 6-phosphate <=> D-Mannose 6-phosphate. D-Mannose 6-phosphate <=> D-Fructose 6-phosphate (R00772, EC 5.3.1.8). Catalysed by mannose-1-phosphate guanylyltransferase / mannose-6-phosphate isomerase: MME58_05220, MME58_16920.
2) D-Mannose 6-phosphate <=> D-Mannose 1-phosphate (R01818, EC 5.4.2.8). Catalysed by phosphomannomutase / phosphoglucomutase: MME58_00750.
3) D-Mannose 1-phosphate <=> GDP-mannose. GTP + D-Mannose 1-phosphate <=> Diphosphate + GDP-mannose (R00885, EC 2.7.7.13). Catalysed by mannose-1-phosphate guanylyltransferase: MME58_04640; mannose-1-phosphate guanylyltransferase / mannose-6-phosphate isomerase: MME58_05220, MME58_16920.

Reaction sequence 63
1) GDP-mannose <=> GDP-4-dehydro-6-deoxy-D-mannose. GDP-mannose <=> GDP-4-dehydro-6-deoxy-D-mannose + H2O (R00888, EC 4.2.1.47). Catalysed by GDPmannose 4,6-dehydratase: gmd (MME58_04495).
2) GDP-4-dehydro-6-deoxy-D-mannose <=> GDP-6-deoxy-D-talose. GDP-6-deoxy-D-talose + NAD+ <=> GDP-4-dehydro-6-deoxy-D-mannose + NADH + H+ (R03396, EC 1.1.1.135). Catalysed by GDP-6-deoxy-D-talose 4-dehydrogenase: MME58_04490. Alternatively: GDP-6-deoxy-D-talose + NADP+ <=> GDP-4-dehydro-6-deoxy-D-mannose + NADPH + H+ (R03398, EC 1.1.1.135). Catalysed by GDP-6-deoxy-D-talose 4-dehydrogenase: MME58_04490.

Reaction sequence 64
1) L-Serine <=> O-Acetyl-L-serine. L-Serine + Acetyl-CoA <=> O-Acetyl-L-serine + CoA (R00586, EC 2.3.1.30). Catalysed by serine O-acetyltransferase: MME58_01410, cysE (MME58_06195), MME58_08970, MME58_22165.
2) O-Acetyl-L-serine + Hydrogen sulfide <=> L-Cysteine. O-Acetyl-L-serine + Hydrogen sulfide <=> L-Cysteine + Acetate (R00897, EC 2.5.1.47). Catalysed by cysteine synthase: cysK (MME58_07660).

Reaction sequence 65
1) L-Arginine <=> L-Ornithine. L-Arginine + H2O <=> L-Ornithine + Urea (R00551, EC 3.5.3.1). Catalysed by arginase: MME58_11595.
2) L-Ornithine <=> Putrescine. L-Ornithine <=> Putrescine + CO2 (R00670, EC 4.1.1.17). Catalysed by ornithine decarboxylase: MME58_21820.

Reaction sequence 66
1) L-Glutamate <=> gamma-L-Glutamyl-L-cysteine. ATP + L-Glutamate + L-Cysteine <=> ADP + Orthophosphate + gamma-L-Glutamyl-L-cysteine (R00894, EC 6.3.2.2). Catalysed by glutamate---cysteine ligase: gshA (MME58_00925).
2) gamma-L-Glutamyl-L-cysteine <=> Glutathione. ATP + gamma-L-Glutamyl-L-cysteine + Glycine <=> ADP + Orthophosphate + Glutathione (R00497, EC 6.3.2.3). Catalysed by glutathione synthase: gshB (MME58_02075).

Reaction sequence 67
1) Acetyl-CoA <=> Acetyl phosphate. Acetyl-CoA + Orthophosphate <=> CoA + Acetyl phosphate (R00230, EC 2.3.1.8). Catalysed by phosphate acetyltransferase: pta (MME58_04975).
2) Acetyl phosphate <=> Acetate. ATP + Acetate <=> ADP + Acetyl phosphate (R00315, EC 2.7.2.1). Catalysed by acetate kinase: MME58_19120.

Reaction sequence 68
1) L-Proline <=> (S)-1-Pyrroline-5-carboxylate. L-Proline + Quinone <=> (S)-1-Pyrroline-5-carboxylate + Hydroquinone (R01253, EC 1.5.5.2). Catalysed by RHH-type transcriptional regulator, proline utilization regulon repressor / proline dehydrogenase / delta 1-pyrroline-5-carboxylate dehydrogenase: putA (MME58_02165).
2) (S)-1-Pyrroline-5-carboxylate <=> L-Glutamate 5-semialdehyde. L-Glutamate 5-semialdehyde <=> (S)-1-Pyrroline-5-carboxylate + H2O (R03314). Non-enzymatic.
3) L-Glutamate 5-semialdehyde <=> L-Glutamate. L-Glutamate 5-semialdehyde + NADP+ + H2O <=> L-Glutamate + NADPH + H+ (R13148, EC 1.2.1.88). Catalysed by RHH-type transcriptional regulator, proline utilization regulon repressor / proline dehydrogenase / delta 1-pyrroline-5-carboxylate dehydrogenase: putA.

Reaction sequence 69
1) UDP-glucose <=> UDP-alpha-D-galactose (R00291, EC 5.1.3.2). Catalysed by UDP-glucose 4-epimerase: galE (MME58_14070), MME58_22965.
2) UDP-alpha-D-galactose <=> UDP-alpha-D-galactofuranose (R00505, EC 5.4.99.9). Catalysed by UDP-galactopyranose mutase: glf (MME58_14060).

Reaction sequence 70 (genes listed for only part of it)
1) Uroporphyrinogen III <=> Precorrin 2. Reaction R03194 (cysG, cobA, MME58_26720), as in step 6 of reaction sequence 19.
2) Precorrin 2 <=> Sirohydrochlorin. Reaction R03947 (cysG), as in step 7 of reaction sequence 19.
3) Sirohydrochlorin <=> Cobalt-sirohydrochlorin. Reaction R05807. No gene is listed for this step.
4) Cobalt-sirohydrochlorin <=> Cobalt-factor III. Cobalt-sirohydrochlorin + S-Adenosyl-L-methionine <=> Cobalt-factor III + S-Adenosyl-L-homocysteine (R05808, EC 2.1.1.151). Catalysed by precorrin-2/cobalt-factor-2 C20-methyltransferase: MME58_22645.
5) Cobalt-factor III <=> Cobalt-precorrin 4. S-Adenosyl-L-methionine + Cobalt-factor III + Reduced acceptor <=> S-Adenosyl-L-homocysteine + Cobalt-precorrin 4 + Acceptor (R11580, EC 2.1.1.272). Catalysed by cobalt-precorrin 5A hydrolase / cobalt-factor III methyltransferase / precorrin-3B C17-methyltransferase: cobJ (MME58_22640).
6) Cobalt-precorrin 4 <=> Cobalt-precorrin 5A. Cobalt-precorrin 4 + S-Adenosyl-L-methionine <=> Cobalt-precorrin 5A + S-Adenosyl-L-homocysteine (R05810, EC 2.1.1.271). Catalysed by precorrin-4/cobalt-precorrin-4 C11-methyltransferase: cobM (MME58_15385).
7) Cobalt-precorrin 5A <=> Cobalt-precorrin 5B. Cobalt-precorrin 5A + H2O <=> Cobalt-precorrin 5B + Acetaldehyde (R07772, EC 3.7.1.12). Catalysed by cobalt-precorrin 5A hydrolase: MME58_15380; cobalt-precorrin 5A hydrolase / cobalt-factor III methyltransferase / precorrin-3B C17-methyltransferase: cobJ.
8) Cobalt-precorrin 5B <=> Cobalt-precorrin 6. Cobalt-precorrin 5B + S-Adenosyl-L-methionine <=> Cobalt-precorrin 6 + S-Adenosyl-L-homocysteine (R07773, EC 2.1.1.195). Catalysed by cobalt-precorrin-5B (C1)-methyltransferase: MME58_22665.
9) Cobalt-precorrin 6 <=> Cobalt-dihydro-precorrin 6. Cobalt-precorrin 6 + NADH + H+ <=> Cobalt-dihydro-precorrin 6 + NAD+ (R05812, EC 1.3.1.106). Catalysed by precorrin-6A/cobalt-precorrin-6A reductase: MME58_22670.
10) Cobalt-dihydro-precorrin 6 <=> Cobalt-precorrin 7. Cobalt-dihydro-precorrin 6 + S-Adenosyl-L-methionine <=> Cobalt-precorrin 7 + S-Adenosyl-L-homocysteine + CO2 (R07774, EC 2.1.1.196). Catalysed by precorrin-6B C5,15-methyltransferase / cobalt-precorrin-6B C5,C15-methyltransferase: MME58_22660.
11) Cobalt-precorrin 7 <=> Cobalt-precorrin 8. Cobalt-precorrin 7 + S-Adenosyl-L-methionine <=> Cobalt-precorrin 8 + S-Adenosyl-L-homocysteine (R07775, EC 2.1.1.289). Catalysed by precorrin-6B C5,15-methyltransferase / cobalt-precorrin-6B C5,C15-methyltransferase: MME58_22660.
12) Cobalt-precorrin 8 <=> Cobyrinate (R05814, EC 5.4.99.60). Catalysed by precorrin-8X/cobalt-precorrin-8 methylmutase: MME58_22650.
13) Cobyrinate <=> Cob(II)yrinate a,c diamide. Cobyrinate + 2 L-Glutamine + 2 ATP + 2 H2O <=> Cob(II)yrinate a,c diamide + 2 L-Glutamate + 2 ADP + 2 Orthophosphate (R05815, EC 6.3.5.11). Catalysed by cobyrinic acid a,c-diamide synthase: MME58_18925.

Reaction sequence 71
1) Uroporphyrinogen III <=> Precorrin 2. Reaction R03194 (cysG, cobA, MME58_26720), as in step 6 of reaction sequence 19.
2) Precorrin 2 <=> Precorrin 3A. S-Adenosyl-L-methionine + Precorrin 2 <=> S-Adenosyl-L-homocysteine + Precorrin 3A + H+ (R03948, EC 2.1.1.130). Catalysed by precorrin-2/cobalt-factor-2 C20-methyltransferase: MME58_22645.
3) Precorrin 3A <=> Precorrin 3B. Precorrin 3A + Oxygen + NADH + H+ <=> Precorrin 3B + NAD+ + H2O (R05217, EC 1.14.13.83). Catalysed by precorrin-3B synthase: cobG (MME58_22655).
4) Precorrin 3B <=> Precorrin 4. S-Adenosyl-L-methionine + Precorrin 3B <=> S-Adenosyl-L-homocysteine + Precorrin 4 (R05180, EC 2.1.1.131). Catalysed by cobalt-precorrin 5A hydrolase / cobalt-factor III methyltransferase / precorrin-3B C17-methyltransferase: cobJ.
5) Precorrin 4 <=> Precorrin 5. S-Adenosyl-L-methionine + Precorrin 4 <=> S-Adenosyl-L-homocysteine + Precorrin 5 (R05181, EC 2.1.1.133). Catalysed by precorrin-4/cobalt-precorrin-4 C11-methyltransferase: cobM.
6) Precorrin 5 <=> Precorrin 6X. Precorrin 6X + Acetate + S-Adenosyl-L-homocysteine <=> Precorrin 5 + S-Adenosyl-L-methionine + H2O (R05219, EC 2.1.1.152). Catalysed by precorrin-6A synthase: cobF (MME58_12910).
7) Precorrin 6X <=> Precorrin 6Y. Precorrin 6Y + NADP+ <=> Precorrin 6X + NADPH + H+ (R05150, EC 1.3.1.54). Catalysed by precorrin-6A/cobalt-precorrin-6A reductase: MME58_22670.
8) Precorrin 6Y <=> Precorrin 8X. 2 S-Adenosyl-L-methionine + Precorrin 6Y <=> 2 S-Adenosyl-L-homocysteine + Precorrin 8X + CO2 (R05149, EC 2.1.1.132). Catalysed by precorrin-6B C5,15-methyltransferase / cobalt-precorrin-6B C5,C15-methyltransferase: MME58_22660.
9) Precorrin 8X <=> Hydrogenobyrinate (R05177, EC 5.4.99.61). Catalysed by precorrin-8X/cobalt-precorrin-8 methylmutase: MME58_22650.
10) Hydrogenobyrinate <=> Hydrogenobyrinate a,c diamide. Hydrogenobyrinate + 2 L-Glutamine + 2 ATP + 2 H2O <=> Hydrogenobyrinate a,c diamide + 2 Orthophosphate + 2 L-Glutamate + 2 ADP (R05224, EC 6.3.5.9). Catalysed by cobyrinic acid a,c-diamide synthase: MME58_18925.
11) Hydrogenobyrinate a,c diamide <=> Cob(II)yrinate a,c diamide. Hydrogenobyrinate a,c diamide + Cobalt ion + ATP + H2O <=> Cob(II)yrinate a,c diamide + Orthophosphate + ADP + H+ (R05227, EC 6.6.1.2). Catalysed by cobaltochelatase CobN: cobN (MME58_15360).

Reaction sequence 72 (genes listed for only part of it)
1) UDP-N-acetyl-alpha-D-glucosamine <=> UDP-3-O-(3-hydroxytetradecanoyl)-N-acetylglucosamine. (3R)-3-Hydroxytetradecanoyl-[acyl-carrier protein] + UDP-N-acetyl-alpha-D-glucosamine <=> Acyl-carrier protein + UDP-3-O-(3-hydroxytetradecanoyl)-N-acetylglucosamine (R04567, EC 2.3.1.129). Catalysed by UDP-N-acetylglucosamine acyltransferase: lpxA (MME58_06780).
2) UDP-3-O-(3-hydroxytetradecanoyl)-N-acetylglucosamine <=> UDP-3-O-(3-hydroxytetradecanoyl)-D-glucosamine. UDP-3-O-(3-hydroxytetradecanoyl)-N-acetylglucosamine + H2O <=> UDP-3-O-(3-hydroxytetradecanoyl)-D-glucosamine + Acetate (R04587, EC 3.5.1.108). Catalysed by UDP-3-O-[3-hydroxymyristoyl] N-acetylglucosamine deacetylase: lpxC (MME58_20935).
3) UDP-3-O-(3-hydroxytetradecanoyl)-D-glucosamine <=> UDP-2,3-bis(3-hydroxytetradecanoyl)glucosamine. UDP-3-O-(3-hydroxytetradecanoyl)-D-glucosamine + (3R)-3-Hydroxytetradecanoyl-[acyl-carrier protein] <=> UDP-2,3-bis(3-hydroxytetradecanoyl)glucosamine + Acyl-carrier protein (R04550, EC 2.3.1.191). Catalysed by UDP-3-O-[3-hydroxymyristoyl] glucosamine N-acyltransferase: lpxD (MME58_06770).
4) UDP-2,3-bis(3-hydroxytetradecanoyl)glucosamine <=> Lipid X. UDP-2,3-bis(3-hydroxytetradecanoyl)glucosamine + H2O <=> UMP + Lipid X (R04549, EC 3.6.1.54). Catalysed by UDP-2,3-diacylglucosamine hydrolase: lpxH (MME58_08425).
5) UDP-2,3-bis(3-hydroxytetradecanoyl)glucosamine + Lipid X <=> Lipid A disaccharide. UDP-2,3-bis(3-hydroxytetradecanoyl)glucosamine + Lipid X <=> UDP + Lipid A disaccharide (R04606, EC 2.4.1.182). Catalysed by lipid-A-disaccharide synthase: lpxB (MME58_06785).
6) Lipid A disaccharide <=> 2,3,2'3'-Tetrakis(3-hydroxytetradecanoyl)-D-glucosaminyl-1,6-beta-D-glucosamine 1,4'-bisphosphate. ATP + Lipid A disaccharide <=> ADP + 2,3,2'3'-Tetrakis(3-hydroxytetradecanoyl)-D-glucosaminyl-1,6-beta-D-glucosamine 1,4'-bisphosphate (R04657, EC 2.7.1.130). Catalysed by tetraacyldisaccharide 4'-kinase: lpxK (MME58_07950).
7) 2,3,2'3'-Tetrakis(3-hydroxytetradecanoyl)-D-glucosaminyl-1,6-beta-D-glucosamine 1,4'-bisphosphate <=> 3-Deoxy-D-manno-octulosonyl-lipid IV(A). 2,3,2'3'-Tetrakis(3-hydroxytetradecanoyl)-D-glucosaminyl-1,6-beta-D-glucosamine 1,4'-bisphosphate + CMP-3-deoxy-D-manno-octulosonate <=> 3-Deoxy-D-manno-octulosonyl-lipid IV(A) + CMP (R04658, EC 2.4.99.12). Catalysed by 3-deoxy-D-manno-octulosonic-acid transferase: waaA (MME58_02345).
8) 3-Deoxy-D-manno-octulosonyl-lipid IV(A) <=> KDO2-lipid IVA. 3-Deoxy-D-manno-octulosonyl-lipid IV(A) + CMP-3-deoxy-D-manno-octulosonate <=> KDO2-lipid IVA + CMP (R05074, EC 2.4.99.13). Catalysed by 3-deoxy-D-manno-octulosonic-acid transferase: waaA.
9) KDO2-lipid IVA <=> Lauroyl-KDO2-lipid IV(A). Dodecanoyl-[acyl-carrier protein] + KDO2-lipid IVA <=> Lauroyl-KDO2-lipid IV(A) + Acyl-carrier protein (R05146, EC 2.3.1.241). Catalysed by Kdo2-lipid IVA lauroyltransferase/acyltransferase: MME58_07845, MME58_26475.
10) Lauroyl-KDO2-lipid IV(A) <=> KDO2-lipid A. Reaction R05075. No gene is listed for this step.

Reaction sequence 73 (genes listed for only part of it)
1) L-Aspartate <=> 4-Phospho-L-aspartate. Reaction R00480 (MME58_18260), as in step 1 of reaction sequence 9.
2) 4-Phospho-L-aspartate <=> L-Aspartate 4-semialdehyde. Reaction R02291 (asd), as in step 2 of reaction sequence 9.
3) L-Aspartate 4-semialdehyde <=> L-Homoserine. Reaction R01773 (MME58_06460), as in step 3 of reaction sequence 28. Alternatively: Reaction R01775 (MME58_06460), as in step 3 of reaction sequence 28.
4) L-Homoserine <=> O-Succinyl-L-homoserine. Succinyl-CoA + L-Homoserine <=> CoA + O-Succinyl-L-homoserine (R01777, EC 2.3.1.46). Catalysed by homoserine O-acetyltransferase/O-succinyltransferase: MME58_02010.
5) O-Succinyl-L-homoserine <=> L-Cystathionine. Reaction R03260. No gene is listed for this step.
6) From the product of step 3: L-Homoserine <=> O-Phospho-L-homoserine. Reaction R01771 (thrH, MME58_01015), as in step 4 of reaction sequence 28.
7) O-Phospho-L-homoserine <=> L-Cystathionine. Reaction R13363. No gene is listed for this step.
8) L-Cystathionine <=> L-Homocysteine. L-Cystathionine + H2O <=> L-Homocysteine + Ammonia + Pyruvate (R01286, EC 4.4.1.13). Catalysed by cysteine-S-conjugate beta-lyase: metC (MME58_02675).
9) L-Homocysteine <=> L-Methionine. 5-Methyltetrahydrofolate + L-Homocysteine <=> Tetrahydrofolate + L-Methionine (R00946, EC 2.1.1.13). Catalysed by 5-methyltetrahydrofolate--homocysteine methyltransferase: metH (MME58_13020). Alternatively: 5-Methyltetrahydropteroyltri-L-glutamate + L-Homocysteine <=> Tetrahydropteroyltri-L-glutamate + L-Methionine (R04405, EC 2.1.1.14). Catalysed by 5-methyltetrahydropteroyltriglutamate--homocysteine methyltransferase: metE (MME58_20055).

Reaction sequence 74 (genes listed for only part of it)
1) Acetyl-CoA <=> Pyruvate. Reaction R01196 or R10866. No gene is listed for this step.
2) Pyruvate <=> Phosphoenolpyruvate. ATP + Pyruvate + H2O <=> AMP + Phosphoenolpyruvate + Orthophosphate (R00199, EC 2.7.9.2). Catalysed by pyruvate, water dikinase: ppsA (MME58_10715).
3) Phosphoenolpyruvate <=> Oxaloacetate. Orthophosphate + Oxaloacetate <=> H2O + Phosphoenolpyruvate + CO2 (R00345, EC 4.1.1.31). Catalysed by phosphoenolpyruvate carboxylase: ppc (MME58_06600).
Alternative to steps 2-3: Pyruvate <=> Oxaloacetate. ATP + Pyruvate + HCO3- <=> ADP + Orthophosphate + Oxaloacetate (R00344, EC 6.4.1.1). Catalysed by pyruvate carboxylase subunit A: MME58_25895; pyruvate carboxylase subunit B: oadA (MME58_25890).
4) Oxaloacetate <=> (S)-Malate. Reaction R00342. No gene is listed for this step.
5) (S)-Malate <=> Fumarate. Reaction R01082 (MME58_20635, MME58_18830, MME58_21220), as in step 9 of reaction sequence 3.
6) Fumarate <=> Succinate. Reaction R02164 (sdhA, MME58_10305, sdhC, sdhD), as in step 8 of reaction sequence 3.
7) Succinate <=> Succinyl-CoA. Reaction R00405 (sucD, sucC), as in step 7 of reaction sequence 3.
8) Succinyl-CoA <=> 2-Oxoglutarate. Reaction R01197. No gene is listed for this step.
9) 2-Oxoglutarate <=> Isocitrate. Reaction R00267 (MME58_16320), as in step 3 of reaction sequence 3.
10) Isocitrate <=> cis-Aconitate. Reaction R01900 (acnA, acnB), as in step 2 of reaction sequence 3.
11) cis-Aconitate <=> Citrate. Reaction R01325 (acnA, acnB), as in step 2 of reaction sequence 3.
12) Citrate <=> (3S)-Citryl-CoA. Reaction R01322. No gene is listed for this step.
13) (3S)-Citryl-CoA <=> Oxaloacetate + Acetyl-CoA. Reaction R00354. No gene is listed for this step.

Reaction sequence 75 (genes listed for only part of it)
1) D-Glyceraldehyde 3-phosphate + Pyruvate <=> 1-Deoxy-D-xylulose 5-phosphate. Pyruvate + D-Glyceraldehyde 3-phosphate <=> 1-Deoxy-D-xylulose 5-phosphate + CO2 (R05636, EC 2.2.1.7). Catalysed by 1-deoxy-D-xylulose-5-phosphate synthase: dxs (MME58_02660).
2) 1-Deoxy-D-xylulose 5-phosphate <=> 2-C-Methyl-D-erythritol 4-phosphate. 2-C-Methyl-D-erythritol 4-phosphate + NADP+ <=> 1-Deoxy-D-xylulose 5-phosphate + NADPH + H+ (R05688, EC 1.1.1.267). Catalysed by 1-deoxy-D-xylulose-5-phosphate reductoisomerase: ispC (MME58_06750).
3) 2-C-Methyl-D-erythritol 4-phosphate <=> 4-(Cytidine 5'-diphospho)-2-C-methyl-D-erythritol. 2-C-Methyl-D-erythritol 4-phosphate + CTP <=> 4-(Cytidine 5'-diphospho)-2-C-methyl-D-erythritol + Diphosphate (R05633, EC 2.7.7.60). Catalysed by 2-C-methyl-D-erythritol 4-phosphate cytidylyltransferase: ispD (MME58_06830).
4) 4-(Cytidine 5'-diphospho)-2-C-methyl-D-erythritol <=> 2-Phospho-4-(cytidine 5'-diphospho)-2-C-methyl-D-erythritol. 4-(Cytidine 5'-diphospho)-2-C-methyl-D-erythritol + ATP <=> 2-Phospho-4-(cytidine 5'-diphospho)-2-C-methyl-D-erythritol + ADP (R05634, EC 2.7.1.148). Catalysed by 4-diphosphocytidyl-2-C-methyl-D-erythritol kinase: ispE (MME58_04675).
5) 2-Phospho-4-(cytidine 5'-diphospho)-2-C-methyl-D-erythritol <=> 2-C-Methyl-D-erythritol 2,4-cyclodiphosphate. 2-Phospho-4-(cytidine 5'-diphospho)-2-C-methyl-D-erythritol <=> 2-C-Methyl-D-erythritol 2,4-cyclodiphosphate + CMP (R05637, EC 4.6.1.12). Catalysed by 2-C-methyl-D-erythritol 2,4-cyclodiphosphate synthase: ispF (MME58_06850).
6) 2-C-Methyl-D-erythritol 2,4-cyclodiphosphate <=> 1-Hydroxy-2-methyl-2-butenyl 4-diphosphate. 2-C-Methyl-D-erythritol 2,4-cyclodiphosphate + 2 Reduced ferredoxin <=> 1-Hydroxy-2-methyl-2-butenyl 4-diphosphate + H2O + 2 Oxidized ferredoxin (R08689, EC 1.17.7.1). Catalysed by (E)-4-hydroxy-3-methylbut-2-enyl-diphosphate synthase: ispG (MME58_06260). Alternatively: 1-Hydroxy-2-methyl-2-butenyl 4-diphosphate + H2O + Oxidized flavodoxin <=> 2-C-Methyl-D-erythritol 2,4-cyclodiphosphate + Reduced flavodoxin (R10859, EC 1.17.7.3). Catalysed by (E)-4-hydroxy-3-methylbut-2-enyl-diphosphate synthase: ispG.
7) 1-Hydroxy-2-methyl-2-butenyl 4-diphosphate <=> Isopentenyl diphosphate. 1-Hydroxy-2-methyl-2-butenyl 4-diphosphate + 2 Reduced ferredoxin + 2 H+ <=> Isopentenyl diphosphate + 2 Oxidized ferredoxin + H2O (R05884, EC 1.17.7.4). Catalysed by 4-hydroxy-3-methylbut-2-en-1-yl diphosphate reductase: ispH (MME58_03240).
8) Isopentenyl diphosphate <=> Dimethylallyl diphosphate. Reaction R01123. No gene is listed for this step.

Reaction sequence 76 (genes listed for only part of it)
1) Sulfur-carrier protein <=> Adenylyl-[sulfur-carrier protein]. Reaction R07459. No gene is listed for this step.
2) Adenylyl-[sulfur-carrier protein] <=> Thiocarboxy-[sulfur-carrier protein]. [Enzyme]-S-sulfanylcysteine + Adenylyl-[sulfur-carrier protein] + Reduced acceptor <=> AMP + Thiocarboxy-[sulfur-carrier protein] + [Enzyme]-cysteine + Acceptor (R07461, EC 2.8.1.4). Catalysed by tRNA uracil 4-sulfurtransferase: thiI (MME58_24635).
3) New starting compound: Glycine <=> Iminoglycine. Glycine + Oxygen <=> Iminoglycine + Hydrogen peroxide (R07463, EC 1.4.3.19). Catalysed by glycine oxidase: thiO (MME58_03280).
4) 1-Deoxy-D-xylulose 5-phosphate + Iminoglycine + Thiocarboxy-[sulfur-carrier protein] <=> 2-[(2R,5Z)-2-Carboxy-4-methylthiazol-5(2H)-ylidene]ethyl phosphate. 1-Deoxy-D-xylulose 5-phosphate + Iminoglycine + Thiocarboxy-[sulfur-carrier protein] <=> 2-[(2R,5Z)-2-Carboxy-4-methylthiazol-5(2H)-ylidene]ethyl phosphate + Sulfur-carrier protein + 2 H2O (R10247, EC 2.8.1.10). Catalysed by thiazole synthase: MME58_24230.
5) 2-[(2R,5Z)-2-Carboxy-4-methylthiazol-5(2H)-ylidene]ethyl phosphate <=> 2-(2-Carboxy-4-methylthiazol-5-yl)ethyl phosphate. Reaction R09977. No gene is listed for this step.
6) New starting compound: Aminoimidazole ribotide <=> 4-Amino-2-methyl-5-(phosphooxymethyl)pyrimidine. Aminoimidazole ribotide + S-Adenosyl-L-methionine <=> 4-Amino-2-methyl-5-(phosphooxymethyl)pyrimidine + 5'-Deoxyadenosine + L-Methionine + Formate + CO (R03472, EC 4.1.99.17). Catalysed by phosphomethylpyrimidine synthase: thiC (MME58_02355).

The pathway described above: Metabolic pathways - Pseudomonas syringae pv. tagetis
KEGG pathway psyi01100
